Nicotinate and nicotinamide metabolism in Gardnerella vaginalis
Subsystem of 2702.348 (emmamglass/Gardnerella-Interactions), a genome-scale metabolic model of Gardnerella vaginalis. It holds 15 reactions and 14 genes.
The model file names no subsystems; reactions are grouped by the subsystem or pathway that their identifiers have in BiGG, VMH, KEGG or MetaCyc, so a group may be only a fragment of its pathway.
Identifiers like nca:Noca_0613 are KEGG genes, often of other species, which seem to stand in for this genome's matching genes.

1. 2,6-dihydroxypseudooxynicotinehydrolase, EC 3.7.1.-, 3.7.1.19
   2,6-Dihydroxypseudooxynicotine + H2O <=> 4-Methylaminobutyrate + 2,6-Dihydroxypyridine + H+  (cytosol)
   Genes: nca:Noca_0613

2. Rxnbwi-19.X, EC 2.7.1.23
   ATP + NAD <=> NADP + ADP + H+  (cytosol)
   Genes: lor:AYI71_03575

3. L-aspartate:NADP+ oxidoreductase (deaminating), EC 1.4.1.21
   NADP + L-Aspartate <=> NADPH + H+ + Iminoaspartate  (cytosol)

4. Quinolinate Synthase, EC 2.5.1.72
   Iminoaspartate + Glycerone-phosphate => Quinolinate + 2 H2O + Phosphate + H+  (cytosol)
   Genes: saga:M5M_19155

5. Nicotinate-Nucleotide:Pyrophosphate Phosphoribosyltransferase (Carboxylating), EC 2.4.2.19
   H+ + PRPP + Quinolinate => CO2 + PPi + Nicotinate ribonucleotide  (cytosol)

6. Nicotinate Phosphoribosyltransferase, EC 2.4.2.11
   Nicotinate ribonucleotide + PPi <=> Niacin + PRPP  (cytosol)
   Genes: aaxa:NCTC10138_01451 or lru:HMPREF0538_21488

7. Nicotinamidase, EC 3.5.1.19, 3.5.1.4
   Nicotinamide + H2O <=> NH3 + Niacin  (cytosol)
   Genes: top:TOPB45_0407

8. Nicotinamide-D-ribonucleotide amidohydrolase, EC 3.5.1.42
   Nicotinamide ribonucleotide + H2O <=> NH3 + Nicotinate ribonucleotide  (cytosol)
   Genes: lrt:LRI_1395

9. Atp:Nicotinamide-Nucleotide Adenylyltransferase, Nucleus, EC 2.7.7.1, 2.7.7.18
   ATP + Nicotinate ribonucleotide => PPi + Deamido-NAD  (cytosol)
   Genes: clt:CM240_1495 or smf:Smon_0517 or lmu:LBLM1_02790 or gdj:Gdia_1083

10. Nad(+) Synthetase, EC 6.3.1.5, 6.3.5.1
   Deamido-NAD + ATP + NH3 => NAD + PPi + AMP + 2 H+  (cytosol)
   Genes: lrt:LRI_1653

11. Nicotinate D-ribonucleotide phosphohydrolase, EC 3.1.3.5
   H2O + Nicotinate ribonucleotide => Nicotinate D-ribonucleoside + Phosphate  (cytosol)
   Genes: bana:BARAN1_0251

12. Atp:Nicotinamide-Nucleotide Adenylyltransferase, Nucleus, EC 2.7.7.1, 2.7.7.18
   ATP + Nicotinamide ribonucleotide <=> NAD + PPi  (cytosol)
   Genes: clt:CM240_1495 or smf:Smon_0517 or lmu:LBLM1_02790 or gdj:Gdia_1083

13. Nicotinamide ribonucleotide phosphohydrolase, EC 3.1.3.5
   H2O + Nicotinamide ribonucleotide <=> N-Ribosylnicotinamide + Phosphate  (cytosol)
   Genes: bana:BARAN1_0251

14. ATP:N-ribosylnicotinamide 5'-phosphotransferase, EC 2.7.1.22
   ATP + N-Ribosylnicotinamide <=> ADP + H+ + Nicotinamide ribonucleotide  (cytosol)
   Genes: smf:Smon_0517

15. N-ribosylnicotinamide ribohydrolase, EC 3.2.2.-, 3.2.2.1
   H2O + N-Ribosylnicotinamide => beta-D-Ribofuranose + H+ + Nicotinamide  (cytosol)
   Genes: lfe:LAF_1704

Genes: aaxa:NCTC10138_01451, lru:HMPREF0538_21488, lrt:LRI_1395, lrt:LRI_1653, saga:M5M_19155, clt:CM240_1495, smf:Smon_0517, lmu:LBLM1_02790, gdj:Gdia_1083, bana:BARAN1_0251, nca:Noca_0613, top:TOPB45_0407, lor:AYI71_03575, lfe:LAF_1704